AGORA2 Acinetobacter baumannii UMB001: Glutamate metabolism
Organism: Acinetobacter baumannii UMB001
10 reactions and 13 genes.

1. glutamate racemase (GLUR), EC 5.1.1.3
   D-Glutamate <=> L-glutamate  (cytosol)
   Genes: 933263.3.259.peg or 933263.3.440.peg
   MetaNetX MNXR31606

2. L-Alanine Transaminase (ALATA_L), EC 2.6.1.2
   2-Oxoglutarate + L-alanine <=> L-glutamate + Pyruvate  (cytosol)
   Genes: 933263.3.88.peg or 933263.3.2454.peg
   Rhea 19456; KEGG R00258; MetaNetX MNXR95698

3. Glutamine Synthetase (GLNS), EC 6.3.1.2
   ATP + L-glutamate + Ammonium => ADP + L-glutamine + H+ + phosphate  (cytosol)
   Genes: 933263.3.3044_18.peg
   Rhea 16172; KEGG R00253; MetaNetX MNXR100024

4. glutaminase (GLUN), EC 1.4.1.13, 1.4.7.1, 3.5.1.2, 3.5.1.38, 4.3.3.6, 6.3.4.2, 6.3.5.2, 6.3.5.4, 6.3.5.5
   L-glutamine + H2O => L-glutamate + Ammonium  (cytosol)
   Genes: 933263.3.550.peg
   Rhea 15892; KEGG R00256; MetaNetX MNXR100030

5. glutamate dehydrogenase (NADP) (GLUDy), EC 1.4.1.4
   L-glutamate + H2O + NADP+ <=> 2-Oxoglutarate + H+ + NADPH + Ammonium  (cytosol)
   Genes: 933263.3.2783_8.peg
   MetaNetX MNXR82980

6. 4-aminobutyrate transaminase (ABTA), EC 2.6.1.19
   4-Aminobutanoate + 2-Oxoglutarate => L-glutamate + Succinic semialdehyde  (cytosol)
   Genes: UMB001_RS0108855

7. L-Glutamate:NADP+ oxidoreductase (transaminating) (GLUOX), EC 1.4.1.13
   2 L-glutamate + NADP+ <=> 2-Oxoglutarate + L-glutamine + H+ + NADPH  (cytosol)
   Genes: UMB001_RS0114615 and UMB001_RS0114620
   MetaNetX MNXR31609

8. glutamate synthase (NADH2) (GLUSx), EC 1.4.1.13
   2-Oxoglutarate + L-glutamine + H+ + NADH => 2 L-glutamate + NAD+  (cytosol)
   Genes: 933263.3.2903_1.peg or 933263.3.2904_2.peg
   MetaNetX MNXR31608

9. 1-pyrroline-5-carboxylate dehydrogenase (P5CD), EC 1.5.1.12
   1-Pyrroline-5-carboxylate + 2 H2O + NAD+ => L-glutamate + H+ + NADH  (cytosol)
   Genes: UMB001_RS0111280
   MetaNetX MNXR69619

10. 1-pyrroline-5-carboxylate dehydrogenase (PUTA3), EC 1.5.1.12
   L-Glutamate 5-semialdehyde + H2O + NAD+ => L-glutamate + 2 H+ + NADH  (cytosol)
   Genes: UMB001_RS0111280
   MetaNetX MNXR32297

Genes: UMB001_RS0108855, 933263.3.88.peg, 933263.3.2454.peg, 933263.3.3044_18.peg, 933263.3.2783_8.peg, 933263.3.550.peg, UMB001_RS0114615, UMB001_RS0114620, 933263.3.259.peg, 933263.3.440.peg, 933263.3.2903_1.peg, 933263.3.2904_2.peg, UMB001_RS0111280